One subsystem of C_difficile_630 (cumbof/muODE), a genome-scale metabolic model of an organism or community that the file does not name: 4 reactions and 3 genes.

1. 1,2-Ethanediol:NAD+ oxidoreductase, EC 1.1.1.77
   NAD + 1,2-Ethanediol <=> H+ + NADH + Glycolaldehyde  (cytosol)
   Genes: NC_009089_1_3079 or NC_009089_1_3119 or NC_009089_1_347
   KEGG R01781; MetaNetX MNXR107167

2. Propane-1,2-diol:NAD+ oxidoreductase, EC 1.1.1.77
   NAD + 1,2-Propanediol <=> H+ + NADH + L-Lactaldehyde  (cytosol)
   Genes: NC_009089_1_3079 or NC_009089_1_3119 or NC_009089_1_347
   KEGG R02257; MetaNetX MNXR107413

3. (S)-Propane-1,2-diol:NAD+ oxidoreductase, EC 1.1.1.77
   NAD + (2S)-propane-1,2-diol <=> H+ + NADH + L-Lactaldehyde  (cytosol)
   Genes: NC_009089_1_3079 or NC_009089_1_3119 or NC_009089_1_347

4. (R)-Propane-1,2-diol:NAD+ oxidoreductase, EC 1.1.1.77
   NAD + (R)-1,2-Propanediol <=> H+ + NADH + D-Lactaldehyde  (cytosol)
   Genes: NC_009089_1_3079 or NC_009089_1_3119 or NC_009089_1_347
   KEGG R03080; MetaNetX MNXR95713

Genes: NC_009089_1_3079, NC_009089_1_3119, NC_009089_1_347

Subsystem: L-lactaldehyde degradation (anaerobic)